Cardiolipin Biosynthesis CL(a-13:0/a-17:0/a-17:0/i-13:0) (SMP0044350, PW045254)

Organism: Homo sapiens
Category: Disease

Summary:
Cardiolipin (CL) is an important component of the inner mitochondrial membrane where it constitutes about 20% of the total lipid composition. It is essential for the optimal function of numerous enzymes that are involved in mitochondrial energy metabolism. (Wikipedia) Cardiolipin biosynthesis occurs mainly in the mitochondria, but there also exists an alternative synthesis route for CDP-diacylglycerol that takes place in the endoplasmic reticulum. This second route may supplement this pathway. All membrane-localized enzymes are coloured dark green in the image. First, dihydroxyacetone phosphate (or glycerone phosphate) from glycolysis is used by the cytosolic enzyme glycerol-3-phosphate dehydrogenase [NAD(+)] to synthesize sn-glycerol 3-phosphate. Second, the mitochondrial outer membrane enzyme glycerol-3-phosphate acyltransferase esterifies an acyl-group to the sn-1 position of sn-glycerol 3-phosphate to form 1-acyl-sn-glycerol 3-phosphate (lysophosphatidic acid or LPA). Third, the enzyme 1-acyl-sn-glycerol-3-phosphate acyltransferase converts LPA into phosphatidic acid (PA or 1,2-diacyl-sn-glycerol 3-phosphate) by esterifying an acyl-group to the sn-2 position of the glycerol backbone. PA is then transferred to the inner mitochondrial membrane to continue cardiolipin synthesis. Fourth, magnesium-dependent phosphatidate cytidylyltransferase catalyzes the conversion of PA into CDP-diacylglycerol. Fifth, CDP-diacylglycerol--glycerol-3-phosphate 3-phosphatidyltransferase synthesizes phosphatidylglycerophosphate (PGP). Sixth, phosphatidylglycerophosphatase and protein-tyrosine phosphatase dephosphorylates PGP to form phosphatidylglycerol (PG). Last, cardiolipin synthase catalyzes the synthesis of cardiolipin by transferring a phosphatidyl group from a second CDP-diacylglycerol to PG. It requires a divalent metal cation cofactor. Newly synthesized cardiolipins undergo remodeling, a process carried out by the enzyme tafazzin. A mutated tafazzin gene disrupts this post-synthetic remodeling and causes Barth syndrome (BTHS), an X-linked human disease (PMID: 16973164). BTHS patients seem to lack acyl specificity and consequently, many potential cardiolipin species can exist (PMID: 16226238).

Proteins:
Phosphatidate cytidylyltransferase 2 (CDS2, O95674); Cardiolipin synthase (CRLS1, Q9UJA2); CDP-diacylglycerol--glycerol-3-phosphate 3-phosphatidyltransferase, mitochondrial (PGS1, Q32NB8); Glycerol-3-phosphate acyltransferase 1, mitochondrial (GPAM, Q9HCL2); Glycerol-3-phosphate dehydrogenase [NAD(+)], cytoplasmic (GPD1, P21695); Phosphatidylglycerophosphatase and protein-tyrosine phosphatase 1 (PTPMT1, Q8WUK0); 1-acyl-sn-glycerol-3-phosphate acyltransferase epsilon (AGPAT5, Q9NUQ2)

Metabolites:
Anteisoheptadecanoyl-CoA; Anteisotridecanoyl-CoA; CDP-DG(a-13:0/a-17:0); CDP-DG(a-17:0/i-13:0); CL(a-13:0/a-17:0/a-17:0/i-13:0); Coenzyme A; Cytidine monophosphate; Cytidine triphosphate; Dihydroxyacetone phosphate; Glycerol 3-phosphate; Hydrogen Ion; LPA(a-13:0/0:0); NAD; NADH; PA(a-13:0/a-17:0); PG(a-13:0/a-17:0); PGP(a-13:0/a-17:0); Phosphate; Pyrophosphate; Water

Steps:
1. NADH + Dihydroxyacetone phosphate + Hydrogen Ion => NAD + Glycerol 3-phosphate; catalysed by Glycerol-3-phosphate dehydrogenase [NAD(+)], cytoplasmic (GPD1)
2. Anteisotridecanoyl-CoA + Glycerol 3-phosphate => Coenzyme A + LPA(a-13:0/0:0); catalysed by Glycerol-3-phosphate acyltransferase 1, mitochondrial (GPAM)
3. Anteisoheptadecanoyl-CoA + LPA(a-13:0/0:0) => Coenzyme A + PA(a-13:0/a-17:0); catalysed by 1-acyl-sn-glycerol-3-phosphate acyltransferase epsilon (AGPAT5)
4. Cytidine triphosphate + PA(a-13:0/a-17:0) => CDP-DG(a-13:0/a-17:0) + Pyrophosphate; catalysed by Phosphatidate cytidylyltransferase 2 (CDS2); EC 2.7.7.41
5. CDP-DG(a-13:0/a-17:0) + Glycerol 3-phosphate => Cytidine monophosphate + PGP(a-13:0/a-17:0); catalysed by CDP-diacylglycerol--glycerol-3-phosphate 3-phosphatidyltransferase, mitochondrial (PGS1); EC 2.7.8.5
6. Water + PGP(a-13:0/a-17:0) => PG(a-13:0/a-17:0) + Phosphate; catalysed by Phosphatidylglycerophosphatase and protein-tyrosine phosphatase 1 (PTPMT1)
7. PG(a-13:0/a-17:0) + CDP-DG(a-17:0/i-13:0) => Cytidine monophosphate + CL(a-13:0/a-17:0/a-17:0/i-13:0); catalysed by Cardiolipin synthase (CRLS1)

Linked pathways:
Glycolysis via Dihydroxyacetone phosphate

References:
PMID 16678169, PMID 21173190, PMID 22409430, PMID 18238778, PMID 16460752, PMID 24549054, PMID 7772607, PMID 14702039, PMID 17974005